Fructose and mannose metabolism - Novosphingobium sp. ES2-1
KEGG pathway novo00051
Organism: Novosphingobium sp. ES2-1 (Prokaryotes > Bacteria > Alphaproteobacteria > Novosphingobium)
Derived from the reference map by orthology, which does not show that the pathway is active here.
Only part of this genome's gene assignments is listed here.
Class: Metabolism > Carbohydrate metabolism

[GDP-Man biosynthesis, Fru-6P => GDP-Man (module M01000, complete in this genome)]
Step 1: D-Fructose 6-phosphate <=> D-Mannose 6-phosphate. D-Mannose 6-phosphate <=> D-Fructose 6-phosphate (R00772, EC 5.3.1.8). Catalysed by mannose-6-phosphate isomerase: IM701_01370.
Step 2: D-Mannose 6-phosphate <=> D-Mannose 1-phosphate (R01818, EC 5.4.2.8). Catalysed by phosphomannomutase: IM701_14550, IM701_15725.
Step 3: D-Mannose 1-phosphate => GDP-mannose. GTP + D-Mannose 1-phosphate <=> Diphosphate + GDP-mannose (R00885, EC 2.7.7.13). Catalysed by mannose-1-phosphate guanylyltransferase: IM701_01365.

[GDP-L-Fuc biosynthesis, GDP-Man => GDP-L-Fuc (module M01016, complete in this genome)]
Step 1: GDP-mannose => GDP-4-dehydro-6-deoxy-D-mannose. GDP-mannose <=> GDP-4-dehydro-6-deoxy-D-mannose + H2O (R00888, EC 4.2.1.47). Catalysed by GDPmannose 4,6-dehydratase: gmd (IM701_18370).
Step 2: GDP-4-dehydro-6-deoxy-D-mannose => GDP-L-fucose. GDP-L-fucose + NADP+ <=> GDP-4-dehydro-6-deoxy-D-mannose + NADPH + H+ (R05692, EC 1.1.1.271). Catalysed by GDP-L-fucose synthase: IM701_18365.

[Further reactions]
* D-Fructose => D-Fructose 6-phosphate. ATP + D-Fructose <=> ADP + D-Fructose 6-phosphate (R00760, EC 2.7.1.4). Catalysed by fructokinase: IM701_08320.
* D-Fructose 1,6-bisphosphate => D-Fructose 6-phosphate. D-Fructose 1,6-bisphosphate + H2O <=> D-Fructose 6-phosphate + Orthophosphate (R00762, EC 3.1.3.11). Catalysed by fructose-1,6-bisphosphatase II / sedoheptulose-1,7-bisphosphatase: glpX (IM701_14705).
* D-Fructose 1,6-bisphosphate <=> D-Glyceraldehyde 3-phosphate. D-Fructose 1,6-bisphosphate <=> Glycerone phosphate + D-Glyceraldehyde 3-phosphate (R01068, EC 4.1.2.13). Catalysed by fructose-bisphosphate aldolase, class I: IM701_07295.
* D-Glyceraldehyde 3-phosphate <=> Glycerone phosphate (R01015, EC 5.3.1.1). Catalysed by triosephosphate isomerase (TIM): IM701_08100.
* D-Fructose 1-phosphate <=> Glycerone phosphate + D-Glyceraldehyde (R02568, EC 4.1.2.13). Catalysed by fructose-bisphosphate aldolase, class I: IM701_07295.
* D-Mannose => D-Mannose 6-phosphate. Protein N(pi)-phospho-L-histidine + D-Mannose <=> Protein histidine + D-Mannose 6-phosphate (R02630, EC 2.7.1.191). Catalysed by mannose PTS system EIIA component: IM701_13255.
* Fructan => D-Fructose. Fructan(n+1) + H2O <=> D-Fructose + Fructan(n) (R00879, EC 3.2.1.80). Catalysed by fructan beta-fructosidase: IM701_08325.
* L-Rhamnose <=> L-Rhamnulose (R02437, EC 5.3.1.14). Catalysed by L-rhamnose isomerase / sugar isomerase: rhaI (IM701_09150).
* D-Sorbitol <=> D-Fructose. D-Sorbitol + NAD+ <=> D-Fructose + NADH + H+ (R00875, EC 1.1.1.14, 1.1.1.-). Catalysed by L-iditol 2-dehydrogenase: IM701_08370; galactitol 2-dehydrogenase / sorbitol dehydrogenase: IM701_15925.
* alpha-D-Glucose <=> D-Fructose (R00878, EC 5.3.1.5). Catalysed by xylose isomerase: xylA (IM701_16210).
* D-Allose 6-phosphate <=> D-Allulose 6-phosphate (R09030, EC 5.3.1.6). Catalysed by ribose 5-phosphate isomerase B: rpiB (IM701_06260).

[Modules complete in this genome]
* GDP-L-Fuc biosynthesis, GDP-Man => GDP-L-Fuc (M01016)
* GDP-Man biosynthesis, Fru-6P => GDP-Man (M01000)
